iCEL1314 (mxl6w94/C.elegans-longevity-simulation): Ascorbate and aldarate metabolism
Organism: Caenorhabditis elegans
4 reactions and 5 genes.
The model file names no subsystems; reactions are grouped by the subsystem or pathway that their identifiers have in BiGG, VMH, KEGG or MetaCyc, so a group may be only a fragment of its pathway.

1. glutathione dehydrogenase (ascorbate) (RC01108), EC 1.8.5.1
   Dehydroascorbate + 2 Reduced glutathione → L-Ascorbate + Oxidized glutathione  (cytosol)

2. myo-Inositol:oxygen oxidoreductase (RC01184), EC 1.13.99.1
   O2 + myo-Inositol → H2O + H+ + D-Glucuronate  (cytosol)
   Genes: C54E4.5 [WBGene00016920]

3. uronolactonase (RC01483), EC 3.1.1.19
   D-Glucuronate + H+ ⇌ H2O + "D-glucurono-6,3-lactone"  (cytosol)

4. D-Glucuronolactone:NAD+ oxidoreductase (RC02957), EC 1.2.1.3
   2 H2O + Nicotinamide adenine dinucleotide + "D-glucurono-6,3-lactone" ⇌ D-Glucarate + 3 H+ + Nicotinamide adenine dinucleotide - reduced  (cytosol)
   Genes: alh-2 [WBGene00000108] or alh-4 [WBGene00000110] or alh-11 [WBGene00000117] or alh-12 [WBGene00000118]

Genes: alh-2, alh-4, alh-11, alh-12, C54E4.5